One subsystem of Gut microbiome atlas model msp_1788, a genome-scale metabolic model of Lachnoanaerobaculum saburreum 2 (metagenomic species pangenome msp_1788): 5 reactions.
The model file names no subsystems; reactions are grouped by the subsystem or pathway that their identifiers have in BiGG, VMH, KEGG or MetaCyc, so a group may be only a fragment of its pathway.

1. 5-Oxoproline amidohydrolase (ATP-hydrolysing), EC 3.5.2.9
   2 H2O + ATP + 5-Oxoproline => ADP + Phosphate + L-Glutamate + H+  (cytosol)

2. glutathione hydralase (periplasmic), EC 2.3.2.2, 3.4.11.4
   H2O + GSH <=> L-Glutamate + Cys-Gly  (cytosol)

3. membrane alanyl aminopeptidase, EC 3.4.11.2, 3.4.11.1, 3.4.11.23, 3.4.13.3
   H2O + Cys-Gly <=> Glycine + L-Cysteine  (cytosol)

4. Isocitrate:NADP+ oxidoreductase (decarboxylating), EC 1.1.1.42
   NADP + Isocitrate => NADPH + CO2 + 2-Oxoglutarate  (cytosol)

5. Glutathione:hydrogen-peroxide oxidoreductase, EC 1.11.1.9
   H2O2 + 2 GSH => 2 H2O + Oxidized glutathione  (cytosol)

Subsystem: Glutathione metabolism